One subsystem of Pichia pastoris (Schwebus/DTU_Biobuilders_2021), a genome-scale metabolic model of Komagataella pastoris: 25 reactions and 5 genes.

- (R)-2,3-Dihydroxy-3-methylpentanoate_C6H12O4 -> H2O_H2O + (S)-3-Methyl-2-oxopentanoic acid_C6H10O3 in the cytosol. (R)-2,3-Dihydroxy-3-methylpentanoate hydro-lyase, no gene assigned.
- L-Glutamate_C5H9NO4 + (S)-3-Methyl-2-oxopentanoic acid_C6H10O3 <-> 2-Oxoglutarate_C5H6O5 + L-Isoleucine_C6H13NO2 in the cytosol. L-Isoleucine:2-oxoglutarate aminotransferase, encoded by PAS_chr4_0248.
- (S)-3-Methyl-2-oxopentanoic acid_C6H10O3 <-> CO2_CO2 + 2-Methylbutanal_C5H10O in the cytosol. (3S)-3-Methyl-2-oxopentanoate carboxy-lyase, encoded by PAS_chr1-1_0360.
- NAD+_C21H28N7O14P2 + (S)-3-Hydroxyisobutyrate_C4H8O3 <-> H+_H + NADH_C21H29N7O14P2 + (S)-Methylmalonate semialdehyde_C4H6O3 in the mitochondrion. 3-Hydroxy-2-methylpropanoate:NAD+ oxidoreductase, no gene assigned.
- NAD+_C21H28N7O14P2 [cytosol] + CoA_C21H36N7O16P3S [mitochondrion] + (S)-Methylmalonate semialdehyde_C4H6O3 [mitochondrion] -> H+_H [mitochondrion] + CO2_CO2 [mitochondrion] + NADH_C21H29N7O14P2 [mitochondrion] + Propanoyl-CoA_C24H40N7O17P3S [mitochondrion]. (S)-Methylmalonate semialdehyde:NAD+ oxidoreductase (CoA-propanoylating), encoded by PAS_chr4_0470.
- NAD+_C21H28N7O14P2 + (2S,3S)-3-Hydroxy-2-methylbutanoyl-CoA_C26H44N7O18P3S <-> H+_H + NADH_C21H29N7O14P2 + 2-Methylacetoacetyl-CoA_C26H42N7O18P3S in the mitochondrion. (2S,3S)-3-hydroxy-2-methylbutanoyl-CoA:NAD+ oxidoreductase, no gene assigned.
- CoA_C21H36N7O16P3S + 2-Methylacetoacetyl-CoA_C26H42N7O18P3S -> Acetyl-CoA_C23H38N7O17P3S + Propanoyl-CoA_C24H40N7O17P3S in the mitochondrion. acetyl-CoA:propanoyl-CoA 2-C-acetyltransferase, encoded by PAS_chr1-4_0304.
- CO2_CO2 + ATP_C10H16N5O13P3 + 3-Methylcrotonyl-CoA_C26H42N7O17P3S -> ADP_C10H15N5O10P2 + Orthophosphate_H3PO4 + 3-Methylglutaconyl-CoA_C27H42N7O19P3S in the mitochondrion. 3-Methylcrotonoyl-CoA:carbon-dioxide ligase (ADP-forming), no gene assigned.
- H2O_H2O + 3-Methylglutaconyl-CoA_C27H42N7O19P3S <-> (S)-3-Hydroxy-3-methylglutaryl-CoA_C27H44N7O20P3S in the mitochondrion. (S)-3-Hydroxy-3-methylglutaryl-CoA hydro-lyase, no gene assigned.
- (S)-3-Hydroxy-3-methylglutaryl-CoA_C27H44N7O20P3S -> Acetyl-CoA_C23H38N7O17P3S + Acetoacetate_C4H6O3 in the mitochondrion. (S)-3-hydroxy-3-methylglutaryl-CoA acetoacetate-lyase, no gene assigned.
- Thiamin diphosphate_C12H19N4O7P2S + 3-Methyl-2-oxobutanoic acid_C5H8O3 -> CO2_CO2 + 2-Methyl-1-hydroxypropyl-ThPP_C16H27N4O8P2S in the mitochondrion. 3-methyl-2-oxobutanoate dehydrogenase, no gene assigned.
- Enzyme N6-(lipoyl)lysine_C8H14NOS2R + 2-Methyl-1-hydroxypropyl-ThPP_C16H27N4O8P2S -> Thiamin diphosphate_C12H19N4O7P2S + [Dihydrolipoyllysine-residue (2-methylpropanoyl)transferase] S-(2-methylpropanoyl)dihydrolipoyllysine_C12H22NO2S2R in the mitochondrion. 3-methyl-2-oxobutanoate dehydrogenase, no gene assigned.
- CoA_C21H36N7O16P3S + [Dihydrolipoyllysine-residue (2-methylpropanoyl)transferase] S-(2-methylpropanoyl)dihydrolipoyllysine_C12H22NO2S2R -> Enzyme N6-(dihydrolipoyl)lysine_C8H16NOS2R + 2-Methylpropanoyl-CoA_C25H42N7O17P3S in the mitochondrion. 2-methylpropanoyl-CoA:enzyme N6-(dihydrolipoyl)lysine S-(2-methylpropanoyl)transferase, no gene assigned.
- NAD+_C21H28N7O14P2 + 2-Methylpropanoyl-CoA_C25H42N7O17P3S -> H+_H + NADH_C21H29N7O14P2 + 2-Methylprop-2-enoyl-CoA_C25H40N7O17P3S in the mitochondrion. 2-methylpropanoyl-CoA:(acceptor) 2,3-oxidoreductase, no gene assigned.
- H2O_H2O + 2-Methylprop-2-enoyl-CoA_C25H40N7O17P3S -> (S)-3-Hydroxyisobutyryl-CoA_C25H42N7O18P3S in the mitochondrion. (S)-3-Hydroxyisobutyryl-CoA hydro-lyase, no gene assigned.
- H2O_H2O + (S)-3-Hydroxyisobutyryl-CoA_C25H42N7O18P3S -> CoA_C21H36N7O16P3S + (S)-3-Hydroxyisobutyrate_C4H8O3 in the mitochondrion. (S)-3-Hydroxyisobutyryl-CoA hydrolase, encoded by PAS_chr3_0937.
- CoA_C21H36N7O16P3S + [Dihydrolipoyllysine-residue (2-methylpropanoyl)transferase] S-(2-methylbutanoyl)dihydrolipoyllysine_C13H24NO2S2R -> Enzyme N6-(dihydrolipoyl)lysine_C8H16NOS2R + (S)-2-Methylbutanoyl-CoA_C26H44N7O17P3S in the mitochondrion. (S)-2-methylbutanoyl-CoA:enzyme N6-(dihydrolipoyl)lysine S-(2-methylbutanoyl)transferase, no gene assigned.
- NAD+_C21H28N7O14P2 + (S)-2-Methylbutanoyl-CoA_C26H44N7O17P3S -> H+_H + NADH_C21H29N7O14P2 + 2-Methylbut-2-enoyl-CoA_C26H42N7O17P3S in the mitochondrion. (S)-2-methylbutanoyl-CoA:acceptor 2,3-oxidoreductase, no gene assigned.
- H2O_H2O + 2-Methylbut-2-enoyl-CoA_C26H42N7O17P3S -> (2S,3S)-3-Hydroxy-2-methylbutanoyl-CoA_C26H44N7O18P3S in the mitochondrion. (2S,3S)-3-Hydroxy-2-methylbutanoyl-CoA hydro-liase, no gene assigned.
- CoA_C21H36N7O16P3S + [Dihydrolipoyllysine-residue (2-methylpropanoyl)transferase] S-(3-methylbutanoyl)dihydrolipoyllysine_C13H24NO2S2R -> Enzyme N6-(dihydrolipoyl)lysine_C8H16NOS2R + 3-Methylbutanoyl-CoA_C26H44N7O17P3S in the mitochondrion. 3-methylbutanoyl-CoA:enzyme N6-(dihydrolipoyl)lysine S-(3-methylbutanoyl)transferase, no gene assigned.
- NAD+_C21H28N7O14P2 + 3-Methylbutanoyl-CoA_C26H44N7O17P3S -> H+_H + NADH_C21H29N7O14P2 + 3-Methylcrotonyl-CoA_C26H42N7O17P3S in the mitochondrion. 3-Methylbutanoyl-CoA:(acceptor) 2,3-oxidoreductase, no gene assigned.
- Thiamin diphosphate_C12H19N4O7P2S + 4-Methyl-2-oxopentanoate_C6H10O3 -> CO2_CO2 + 3-Methyl-1-hydroxybutyl-ThPP_C17H29N4O8P2S in the mitochondrion. 3-methyl-2-oxobutanoate dehydrogenase, no gene assigned.
- Enzyme N6-(lipoyl)lysine_C8H14NOS2R + 3-Methyl-1-hydroxybutyl-ThPP_C17H29N4O8P2S -> Thiamin diphosphate_C12H19N4O7P2S + [Dihydrolipoyllysine-residue (2-methylpropanoyl)transferase] S-(3-methylbutanoyl)dihydrolipoyllysine_C13H24NO2S2R in the mitochondrion. 3-methyl-2-oxobutanoate dehydrogenase, no gene assigned.
- Thiamin diphosphate_C12H19N4O7P2S + (S)-3-Methyl-2-oxopentanoic acid_C6H10O3 -> CO2_CO2 + 2-Methyl-1-hydroxybutyl-ThPP_C17H29N4O8P2S in the mitochondrion. 3-methyl-2-oxobutanoate dehydrogenase, no gene assigned.
- Enzyme N6-(lipoyl)lysine_C8H14NOS2R + 2-Methyl-1-hydroxybutyl-ThPP_C17H29N4O8P2S -> Thiamin diphosphate_C12H19N4O7P2S + [Dihydrolipoyllysine-residue (2-methylpropanoyl)transferase] S-(2-methylbutanoyl)dihydrolipoyllysine_C13H24NO2S2R in the mitochondrion. 3-methyl-2-oxobutanoate dehydrogenase (2-methylpropanoyl-transferring), no gene assigned.

Subsystem: Valine, leucine and isoleucine degradation